EMBL GEMs Enterorhabdus mucosicola DSM 19490: Transport
Organism: Enterorhabdus mucosicola DSM 19490
52 reactions and 37 genes.
The model file names no subsystems; reactions are grouped by the subsystem or pathway that their identifiers have in BiGG, VMH, KEGG or MetaCyc, so a group may be only a fragment of its pathway.

1. 2 Phosphoglycolate transport inout via proton symport (2PGLYCt6)
   H+ [extracellular space] + 2-Phosphoglycolate [extracellular space] ⇌ 2-Phosphoglycolate [cytosol] + H+ [cytosol]

2. 5 Methylthio D ribose transport inout via proton symport (5MTRt2)
   5-Methylthio-D-ribose [extracellular space] + H+ [extracellular space] ⇌ 5-Methylthio-D-ribose [cytosol] + H+ [cytosol]

3. 4 aminobenzoate extracellular to cytosol (ABZtex)
   4-Aminobenzoate [extracellular space] ⇌ 4-Aminobenzoate [cytosol]

4. Acetoin transport via ABC system (ACTNabc)
   ATP [cytosol] + H2O [cytosol] + R Acetoin [extracellular space] → ADP [cytosol] + H+ [cytosol] + Phosphate [cytosol] + R Acetoin [cytosol]

5. Agmatine/putrescine antiporter (periplasm) (AGMPTRCtpp)
   Putrescine [cytosol] + Agmatine [periplasm] ⇌ Agmatine [cytosol] + Putrescine [periplasm]
   Genes: WP_035021748.1

6. L-arabinose transport via proton symport (ARBt2r)
   L-Arabinose [extracellular space] + H+ [extracellular space] ⇌ L-Arabinose [cytosol] + H+ [cytosol]
   Genes: WP_028027064.1

7. Cadmium transport out via ABC system (CD2abc1), EC 3.6.3.46
   ATP [cytosol] + Cadmium [cytosol] + H2O [cytosol] → ADP [cytosol] + H+ [cytosol] + Phosphate [cytosol] + Cadmium [extracellular space]
   Genes: WP_028027046.1

8. Citrate transport in via Ca complex (CITt14)
   Calcium [extracellular space] + Citrate [extracellular space] + H+ [extracellular space] → Calcium [cytosol] + Citrate [cytosol] + H+ [cytosol]

9. Citrate transport in via Zn complex (CITt15)
   Citrate [extracellular space] + H+ [extracellular space] + Zinc [extracellular space] → Citrate [cytosol] + H+ [cytosol] + Zinc [cytosol]

10. Chloride transport via proton antiport (2:1) (periplasm) (CLt3r_2)
   H+ [cytosol] + 2 Chloride [extracellular space] ⇌ 2 Chloride [cytosol] + H+ [extracellular space]

11. Cobalt transport via ABC system (COabc)
   ATP [cytosol] + H2O [cytosol] + Co2+ [extracellular space] → ADP [cytosol] + Co2+ [cytosol] + H+ [cytosol] + Phosphate [cytosol]
   Genes: WP_028026439.1 and WP_035021637.1 and WP_051190853.1

12. Cytosine transport in via proton symport (CSNt2)
   Cytosine [extracellular space] + H+ [extracellular space] → Cytosine [cytosol] + H+ [cytosol]
   Genes: WP_051191043.1 or WP_051191044.1

13. Crotonobetaine transport in via ABC system (CTBTabc)
   ATP [cytosol] + H2O [cytosol] + Crotonobetaine [extracellular space] → ADP [cytosol] + Crotonobetaine [cytosol] + H+ [cytosol] + Phosphate [cytosol]

14. Copper export via ATPase (Cut1), EC 3.6.3.4
   ATP [cytosol] + Cu2+ [cytosol] + H2O [cytosol] → ADP [cytosol] + H+ [cytosol] + Phosphate [cytosol] + Cu2+ [extracellular space]
   Genes: WP_051190982.1

15. Cys Gly transport in via symport (CYSGLYt2ir)
   Cys-Gly [extracellular space] + H+ [extracellular space] → Cys-Gly [cytosol] + H+ [cytosol]

16. Diacetyl transport out via proton antiport (DACTt3)
   H+ [extracellular space] + Diacetyl [cytosol] → H+ [cytosol] + Diacetyl [extracellular space]

17. D-alanine transport via proton symport (DALAt2r)
   D-Alanine [extracellular space] + H+ [extracellular space] ⇌ D-Alanine [cytosol] + H+ [cytosol]
   Genes: WP_035023094.1 or WP_084636314.1

18. Dodecanoate transport via proton symport (DDCAt2pp)
   Dodecanoate (n-C12:0) [periplasm] + H+ [periplasm] → Dodecanoate (n-C12:0) [cytosol] + H+ [cytosol]

19. Iron (II) transport via ABC system (FE2abc)
   ATP [cytosol] + H2O [cytosol] + Fe2+ [extracellular space] → ADP [cytosol] + Fe2+ [cytosol] + H+ [cytosol] + Phosphate [cytosol]
   Genes: WP_035022242.1

20. Ferric iron uptake, plasma membrane (FE3t)
   Fe3+ [extracellular space] → Fe3+ [cytosol]

21. D-fructose transport via PEP:Pyr PTS (FRUpts)
   Phosphoenolpyruvate [cytosol] + D-Fructose [extracellular space] → D-Fructose 1-phosphate [cytosol] + Pyruvate [cytosol]
   Genes: WP_028026851.1 or (WP_016309265.1 and WP_028026850.1 and WP_028026851.1)

22. D galactose transport in via proton symport (GALt2)
   D-Galactose [extracellular space] + H+ [extracellular space] → D-Galactose [cytosol] + H+ [cytosol]
   Genes: WP_028027064.1

23. D-glucuronate transport via proton symport, reversible (GLCURt2r)
   D-Glucuronate [extracellular space] + H+ [extracellular space] ⇌ D-Glucuronate [cytosol] + H+ [cytosol]

24. L-glutamine transport via ABC system (GLNabc), EC 3.6.3.21
   ATP [cytosol] + H2O [cytosol] + L-Glutamine [extracellular space] → ADP [cytosol] + L-Glutamine [cytosol] + H+ [cytosol] + Phosphate [cytosol]
   Genes: (WP_028027801.1 and WP_028027802.1 and WP_028027803.1) or (WP_028027331.1 and WP_035022609.1 and WP_084636473.1 and WP_084636474.1)

25. L glutamate transport via proton symport  reversible (GLUt2r)
   L-Glutamate [extracellular space] + H+ [extracellular space] ⇌ L-Glutamate [cytosol] + H+ [cytosol]
   Genes: WP_084636628.1

26. Na+/glutamate symport (GLUt4)
   L-Glutamate [extracellular space] + Sodium [extracellular space] → L-Glutamate [cytosol] + Sodium [cytosol]
   Genes: WP_084636628.1

27. Glycine betaine transport via proton symport, reversible (GLYBt2r)
   Glycine betaine [extracellular space] + H+ [extracellular space] ⇌ Glycine betaine [cytosol] + H+ [cytosol]

28. Hexadecanoate transport via proton symport (HDCAt2pp)
   H+ [periplasm] + Hexadecanoate (n-C16:0) [periplasm] → H+ [cytosol] + Hexadecanoate (n-C16:0) [cytosol]

29. Ydroxyphenylacetate transport in via proton symporter (HPACt2r)
   H+ [extracellular space] + 4-Hydroxyphenylacetate [extracellular space] ⇌ H+ [cytosol] + 4-Hydroxyphenylacetate [cytosol]

30. L isoleucine reversible transport via proton symport (ILEt2r)
   H+ [extracellular space] + L-Isoleucine [extracellular space] ⇌ H+ [cytosol] + L-Isoleucine [cytosol]
   Genes: WP_028026349.1

31. Inositol transport in via proton symport (INSTt2)
   H+ [extracellular space] + Myo-Inositol [extracellular space] ⇌ H+ [cytosol] + Myo-Inositol [cytosol]
   Genes: WP_028027064.1 or WP_035022846.1

32. Potassium transport via uniport (facilitated diffusion) (Kt1)
   Potassium [extracellular space] → Potassium [cytosol]
   Genes: WP_051191147.1 or (WP_028026089.1 and WP_028027796.1)

33. L leucine reversible transport via proton symport (LEUt2r)
   H+ [extracellular space] + L-Leucine [extracellular space] ⇌ H+ [cytosol] + L-Leucine [cytosol]
   Genes: WP_028026349.1

34. L-leucine transport in via sodium symport (LEUt4rpp)
   L-Leucine [periplasm] + Sodium [periplasm] ⇌ L-Leucine [cytosol] + Sodium [cytosol]
   Genes: WP_028026349.1

35. Malate HNa lactate antiporter (MALt10)
   L-Lactate [cytosol] + Sodium [cytosol] + 2 H+ [extracellular space] + L-Malate [extracellular space] → 2 H+ [cytosol] + L-Malate [cytosol] + L-Lactate [extracellular space] + Sodium [extracellular space]
   Genes: WP_028026056.1

36. Magnesium transport in/out via permease (no H+) (MGt5)
   Magnesium [extracellular space] → Magnesium [cytosol]
   Genes: WP_028026062.1 or WP_084636322.1

37. Manganese transport in via proton symport (MNt2)
   H+ [extracellular space] + Mn2+ [extracellular space] → H+ [cytosol] + Mn2+ [cytosol]
   Genes: WP_028026061.1

38. O-antigen unit (O5) translocase (OAO5t3pp)
   H+ [periplasm] + Undecaprenyl diphosphate galactose-rhamnose-mannose-abequose-acetyl [cytosol] → H+ [cytosol] + Undecaprenyl diphosphate galactose-rhamnose-mannose-abequose-acetyl [periplasm]

39. O-antigen unit (O5) translocase (OAO5t3ex)
   Undecaprenyl diphosphate galactose-rhamnose-mannose-abequose-acetyl [periplasm] → Undecaprenyl diphosphate galactose-rhamnose-mannose-abequose-acetyl [extracellular space]

40. Octadecanoate transport via proton symport (OCDCAt2pp)
   H+ [periplasm] + Octadecanoate (n-C18:0) [periplasm] → H+ [cytosol] + Octadecanoate (n-C18:0) [cytosol]

41. Octadecenoate transport via proton symport (OCDCEAt2pp)
   H+ [periplasm] + Octadecenoate (n-C18:1) [periplasm] → H+ [cytosol] + Octadecenoate (n-C18:1) [cytosol]

42. Oxalate transport in via proton symport (OXAt)
   H+ [extracellular space] + Oxalate [extracellular space] → H+ [cytosol] + Oxalate [cytosol]

43. Phosphate transport in/out via three Na+ symporter (PIt7)
   3 Sodium [extracellular space] + Phosphate [extracellular space] → 3 Sodium [cytosol] + Phosphate [cytosol]
   Genes: WP_084636574.1

44. Sulfur diffusion (St)
   Sulfur [extracellular space] ⇌ Sulfur [cytosol]
   Genes: none (spontaneous)

45. Thymine transport inout via proton symport (THMt6)
   H+ [extracellular space] + Thymine [extracellular space] ⇌ H+ [cytosol] + Thymine [cytosol]

46. L tryptophan reversible transport via proton symport (TRPt2r)
   H+ [extracellular space] + L-Tryptophan [extracellular space] ⇌ H+ [cytosol] + L-Tryptophan [cytosol]

47. Tetradecanoate transport via proton symport (TTDCAt2pp)
   H+ [periplasm] + Tetradecanoate (n-C14:0) [periplasm] → H+ [cytosol] + Tetradecanoate (n-C14:0) [cytosol]

48. Uracil transport in via proton symport (URAt2)
   H+ [extracellular space] + Uracil [extracellular space] → H+ [cytosol] + Uracil [cytosol]
   Genes: WP_051191132.1 or WP_084636534.1

49. Urate permease (URATEt_1)
   H+ [extracellular space] + Urate [extracellular space] ⇌ H+ [cytosol] + Urate [cytosol]

50. L valine reversible transport via proton symport (VALt2r)
   H+ [extracellular space] + L-Valine [extracellular space] ⇌ H+ [cytosol] + L-Valine [cytosol]
   Genes: WP_028026349.1

51. Formate transport in via proton symport (FORt2)
   Formate [extracellular space] + H+ [extracellular space] → Formate [cytosol] + H+ [cytosol]
   Genes: WP_028027486.1 or WP_051191010.1

52. Formate transport via diffusion (FORti)
   Formate [cytosol] → Formate [extracellular space]
   Genes: WP_028027486.1